# Phospholipid Biosynthesis CL(15:0cycw5/17:0cycw7/17:0cycw7/19:0cycw7) (SMP0121483, PW122791)

Organism: Pseudomonas aeruginosa
Category: Metabolite Pathway / Metabolic
Propagated by homology from SMP0001171

## Summary
Phospholipids are membrane components in P. aeruginosa. All phospholipids contain sn-glycerol-3-phosphate esterified with fatty acids at the sn-1 and sn-2 positions. The reaction starts from a glycerone phosphate (dihydroxyacetone phosphate) produced in glycolysis. The glycerone phosphate is transformed into an sn-glycerol 3-phosphate (glycerol 3 phosphate) by NADPH-driven glycerol-3-phosphate dehydrogenase. sn-Glycerol 3-phosphate is transformed to a 1-acyl-sn-glycerol 3-phosphate (lysophosphatidic acid). This can be achieved by an sn-glycerol-3-phosphate acyltransferase that interacts either with a long-chain acyl-CoA or with an acyl-[acp]. The 1-acyl-sn-glycerol 3-phosphate is transformed into a 1,2-diacyl-sn-glycerol 3-phosphate (phosphatidic acid) through a 1-acylglycerol-3-phosphate O-acyltransferase. This compound is then converted into a CPD-diacylglycerol through a CTP phosphatidate cytididyltransferase. CPD-diacylglycerol can be transformed either into an L-1-phosphatidylserine or an L-1-phosphatidylglycerol-phosphate through a phosphatidylserine synthase or a phosphatidylglycerophosphate synthase, respectively. The L-1-phosphatidylserine transforms into L-1-phosphatidylethanolamine through a phosphatidylserine decarboxylase. On the other hand, L-1-phosphatidylglycerol-phosphate gets transformed into an L-1-phosphatidyl-glycerol through a phosphatidylglycerophosphatase. These 2 products combine to produce a cardiolipin and an ethanolamine. The L-1 phosphatidyl-glycerol can also interact with cardiolipin synthase resulting in a glycerol and a cardiolipin.

## Steps
1. Dihydroxyacetone phosphate + Hydrogen Ion + NADPH => NADP + Glycerol 3-phosphate; enzyme: glycerol-3-phosphate dehydrogenase (aerobic); EC 1.1.1.94
2. CDP-DG(17:0cycw7/19:0cycw7) + Glycerol 3-phosphate => Cytidine monophosphate + PGP(17:0cycw7/19:0cycw7) + Hydrogen Ion; EC 2.7.8.5
3. Water + PGP(17:0cycw7/19:0cycw7) => PG(17:0cycw7/19:0cycw7) + Phosphate; enzyme: phosphatidylglycerophosphatase
4. PG(15:0cycw5/17:0cycw7) + PG(17:0cycw7/19:0cycw7) => Glycerol + CL(15:0cycw5/17:0cycw7/17:0cycw7/19:0cycw7); enzyme: cardiolipin synthase (clsA); EC 2.7.8.-
5. Glycerol 3-phosphate + 9,10-Methylenetetradecanoyl-CoA => Coenzyme A + LPA(15:0cycw5/0:0); enzyme: Glycerol-3-phosphate acyltransferase (plsB)
6. LPA(15:0cycw5/0:0) + acyl-[acp] => a holo-[acyl-carrier protein] + PA(15:0cycw5/17:0cycw7); EC 2.3.1.51
7. Cytidine triphosphate + Hydrogen Ion + PA(15:0cycw5/17:0cycw7) => CDP-DG(15:0cycw5/17:0cycw7) + Pyrophosphate
8. CDP-DG(15:0cycw5/17:0cycw7) + L-Serine => Cytidine monophosphate + Hydrogen Ion + PS(15:0cycw5/17:0cycw7)
9. Hydrogen Ion + PS(15:0cycw5/17:0cycw7) => Carbon dioxide + PE(15:0cycw5/17:0cycw7); enzyme: Phosphatidylserine decarboxylase proenzyme (psd)
10. PG(17:0cycw7/19:0cycw7) + PE(15:0cycw5/17:0cycw7) => Ethanolamine + CL(15:0cycw5/17:0cycw7/17:0cycw7/19:0cycw7)
11. LPA(15:0cycw5/0:0) + 9,10-Methylenehexadecanoyl-CoA => Coenzyme A + PA(15:0cycw5/17:0cycw7)
12. acyl-[acp] + Glycerol 3-phosphate => a holo-[acyl-carrier protein] + LPA(15:0cycw5/0:0); enzyme: Glycerol-3-phosphate acyltransferase (plsB); EC 2.3.1.15

## Linked pathways
Glycolysis and Pyruvate Dehydrogenase (SMP0000807) via Dihydroxyacetone phosphate

## Proteins
Cardiolipin synthase A (clsA, B7V5T6); acyl-[acp]; Phosphatidylserine decarboxylase proenzyme (psd, A6VD70); Glycerol-3-phosphate acyltransferase (plsB, B7V2U0)

## Metabolites
9,10-Methylenehexadecanoyl-CoA; 9,10-Methylenetetradecanoyl-CoA; CDP-DG(15:0cycw5/17:0cycw7); CDP-DG(17:0cycw7/19:0cycw7); CL(15:0cycw5/17:0cycw7/17:0cycw7/19:0cycw7); Carbon dioxide; Coenzyme A; Cytidine monophosphate; Cytidine triphosphate; Dihydroxyacetone phosphate; Ethanolamine; Glycerol; Glycerol 3-phosphate; Hydrogen Ion; L-Serine; LPA(15:0cycw5/0:0); NADP; NADPH; PA(15:0cycw5/17:0cycw7); PE(15:0cycw5/17:0cycw7); PG(15:0cycw5/17:0cycw7); PG(17:0cycw7/19:0cycw7); PGP(17:0cycw7/19:0cycw7); PS(15:0cycw5/17:0cycw7); Phosphate; Pyrophosphate; Water; a holo-[acyl-carrier protein]

## References
PMID 17038190, PMID 28767643, PMID 8654980, PMID 10984043, PMID 19047519